Biosynthesis of amino acids - Mycoplasmopsis californica ST-6
KEGG pathway mcr01230
Organism: Mycoplasmopsis californica ST-6 (Prokaryotes > Bacteria > Mycoplasmatota > Mycoplasmopsis)
Derived from the reference map by orthology, which does not show that the pathway is active here.
Class: Pathway map

[Glycolysis, core module involving three-carbon compounds (module M00002, complete in this genome)]
(1) Glycerone phosphate <=> D-Glyceraldehyde 3-phosphate. D-Glyceraldehyde 3-phosphate <=> Glycerone phosphate (R01015, EC 5.3.1.1). Catalysed by triosephosphate isomerase (TIM): tpiA (MCFN_01490).
(2) D-Glyceraldehyde 3-phosphate <=> 3-Phospho-D-glyceroyl phosphate. D-Glyceraldehyde 3-phosphate + Orthophosphate + NAD+ <=> 3-Phospho-D-glyceroyl phosphate + NADH + H+ (R01061, EC 1.2.1.12). Catalysed by glyceraldehyde 3-phosphate dehydrogenase (phosphorylating): gap (MCFN_01080).
(3) 3-Phospho-D-glyceroyl phosphate <=> 3-Phospho-D-glycerate. ATP + 3-Phospho-D-glycerate <=> ADP + 3-Phospho-D-glyceroyl phosphate (R01512, EC 2.7.2.3). Catalysed by phosphoglycerate kinase: pgk (MCFN_01495).
(4) 3-Phospho-D-glycerate <=> 2-Phospho-D-glycerate. 2-Phospho-D-glycerate <=> 3-Phospho-D-glycerate (R01518, EC 5.4.2.12). Catalysed by 2,3-bisphosphoglycerate-independent phosphoglycerate mutase: pgm (MCFN_02940).
(5) 2-Phospho-D-glycerate <=> Phosphoenolpyruvate. 2-Phospho-D-glycerate <=> Phosphoenolpyruvate + H2O (R00658, EC 4.2.1.11). Catalysed by enolase 1/2/3: eno (MCFN_01205).
(6) Phosphoenolpyruvate => Pyruvate. ATP + Pyruvate <=> ADP + Phosphoenolpyruvate (R00200, EC 2.7.1.40). Catalysed by pyruvate kinase: pyk (MCFN_01590).

[Pentose phosphate pathway, non-oxidative phase, fructose-6P => ribose-5P (module M00007, partly present)]
(1) D-Fructose 6-phosphate + D-Glyceraldehyde 3-phosphate <=> D-Erythrose 4-phosphate + D-Xylulose 5-phosphate (R01067, EC 2.2.1.1). Catalysed by transketolase: tkt (MCFN_01465).
(2) D-Erythrose 4-phosphate + D-Fructose 6-phosphate <=> Sedoheptulose 7-phosphate + D-Glyceraldehyde 3-phosphate. Reaction R08575. No gene is listed for this step.
(3) Sedoheptulose 7-phosphate + D-Glyceraldehyde 3-phosphate <=> D-Ribose 5-phosphate + D-Xylulose 5-phosphate (R01641, EC 2.2.1.1). Catalysed by transketolase: tkt.
(4) D-Xylulose 5-phosphate <=> D-Ribulose 5-phosphate. D-Ribulose 5-phosphate <=> D-Xylulose 5-phosphate (R01529, EC 5.1.3.1). Catalysed by ribulose-phosphate 3-epimerase: rpe (MCFN_00950).
(5) D-Ribulose 5-phosphate <=> D-Ribose 5-phosphate. D-Ribose 5-phosphate <=> D-Ribulose 5-phosphate (R01056, EC 5.3.1.6). Catalysed by ribose 5-phosphate isomerase B: rpiB (MCFN_03100).

[Further reactions]
- L-Methionine => S-Adenosyl-L-methionine. Orthophosphate + Diphosphate + S-Adenosyl-L-methionine <=> ATP + L-Methionine + H2O (R00177, EC 2.5.1.6). Catalysed by S-adenosylmethionine synthetase: metK (MCFN_01225).
- Indoleglycerol phosphate => L-Tryptophan. L-Serine + Indoleglycerol phosphate <=> L-Tryptophan + D-Glyceraldehyde 3-phosphate + H2O (R02722, EC 4.2.1.20). Catalysed by tryptophan synthase beta chain: trpB (MCFN_00865).
- D-Fructose 1,6-bisphosphate <=> D-Glyceraldehyde 3-phosphate. D-Fructose 1,6-bisphosphate <=> Glycerone phosphate + D-Glyceraldehyde 3-phosphate (R01068, EC 4.1.2.13). Catalysed by fructose-bisphosphate aldolase, class II: fba (MCFN_00420).
- D-Ribose 5-phosphate => 5-Phospho-alpha-D-ribose 1-diphosphate. ATP + D-Ribose 5-phosphate <=> AMP + 5-Phospho-alpha-D-ribose 1-diphosphate (R01049, EC 2.7.6.1). Catalysed by ribose-phosphate pyrophosphokinase: prs (MCFN_00360).
- Glycine <=> L-Serine. 5,10-Methylenetetrahydrofolate + Glycine + H2O <=> Tetrahydrofolate + L-Serine (R00945, EC 2.1.2.1). Catalysed by glycine hydroxymethyltransferase: glyA (MCFN_02520).

[Modules complete in this genome]
- Glycolysis, core module involving three-carbon compounds (M00002)
- PRPP biosynthesis, ribose-5P => PRPP (M00005)
